# Pantothenate and CoA biosynthesis - Acinetobacter sp. AS23
KEGG pathway aasz00770
Organism: Acinetobacter sp. AS23 (Prokaryotes > Bacteria > other Gammaproteobacteria > Acinetobacter)
The steps and any description are KEGG's general ones. This genome's genes are matched to them by orthology.
Only part of this genome's gene assignments is listed here.
Class: Metabolism > Metabolism of cofactors and vitamins

Reactions
3-Methyl-2-oxobutanoic acid => 2-Dehydropantoate. 5,10-Methylenetetrahydrofolate + 3-Methyl-2-oxobutanoic acid + H2O <=> Tetrahydrofolate + 2-Dehydropantoate (R01226, EC 2.1.2.11). Catalysed by 3-methyl-2-oxobutanoate hydroxymethyltransferase: panB (K6I41_16055).
Pantetheine 4'-phosphate <=> Dephospho-CoA. ATP + Pantetheine 4'-phosphate <=> Diphosphate + Dephospho-CoA (R03035, EC 2.7.7.3). Catalysed by pantetheine-phosphate adenylyltransferase: coaD (K6I41_14970).
(R)-Pantoate + beta-Alanine => Pantothenate. ATP + (R)-Pantoate + beta-Alanine <=> AMP + Diphosphate + Pantothenate (R02473, EC 6.3.2.1). Catalysed by pantoate--beta-alanine ligase: panC (K6I41_16050).
Pantetheine 4'-phosphate <=> Dephospho-CoA. Dephospho-CoA + H2O <=> Pantetheine 4'-phosphate + AMP (R03036, EC 3.6.1.9). Catalysed by nucleoside triphosphate diphosphatase: mazG (K6I41_16075).
Pyruvate => (S)-2-Acetolactate. (S)-2-Acetolactate + CO2 <=> 2 Pyruvate (R00226, EC 2.2.1.6). Catalysed by acetolactate synthase I/III small subunit: ilvN (K6I41_16240).
(S)-2-Acetolactate => (R)-2,3-Dihydroxy-3-methylbutanoate. (R)-2,3-Dihydroxy-3-methylbutanoate + NADP+ <=> (S)-2-Acetolactate + NADPH + H+ (R04439, EC 1.1.1.86). Catalysed by ketol-acid reductoisomerase: ilvC (K6I41_16235).
